A KEGG organism pathway
Organism: Gordonia sp. PS3 (Prokaryotes > Bacteria > Actinomycetota > Gordonia)
Derived from the reference map by orthology, which does not show that the pathway is active here.
Only part of this genome's gene assignments is listed here.

Reactions:
  dTDP-glucose => dTDP-4-oxo-6-deoxy-D-glucose. dTDP-glucose <=> dTDP-4-oxo-6-deoxy-D-glucose + H2O (R06513, EC 4.2.1.46). Catalysed by dTDP-glucose 4,6-dehydratase: rfbB (ACE11G_01705).

Other genes on the map:
  ACE11G_16080: thioesterase CepJ [K16434]

Name of this pathway: Biosynthesis of vancomycin group antibiotics - Gordonia sp. PS3
KEGG pathway gop01055
Class: Metabolism > Metabolism of terpenoids and polyketides
